Path2Models BMID000000141726: D-Alanine metabolism
Organism: Bacteroides thetaiotaomicron (strain ATCC 29148 / DSM 2079 / NCTC 10582 / E50 / VPI-5482)
2 reactions and 3 genes.
The model assigns no subsystems; reactions are grouped by the KEGG pathway of their KEGG reaction, so a group may be only a fragment of its pathway. Arrows are two-way because the pipeline did not curate directions.

reaction | equation | compartment | EC | gene rule | PMID
D-alanine:D-alanine ligase (ADP-forming) | H(+) + D-alanyl-D-alanine + ADP + phosphate ⇌ 2 D-alanine zwitterion + ATP | intracellular | 6.3.2.4 | BT_3713 or MetaCyc_GJXV_3779_MONOMER | -
alanine racemase | D-alanine zwitterion ⇌ L-alanine zwitterion | intracellular | 5.1.1.1 | BT_4101 | -

Genes: BT_3713, MetaCyc_GJXV_3779_MONOMER, BT_4101